A KEGG organism pathway
Organism: Serratia sp. SCBI (Prokaryotes > Bacteria > Enterobacteria > Serratia)
Derived from the reference map by orthology, which does not show that the pathway is active here.

## Reaction sequence 1
1. Pyruvate + Thiamin diphosphate => 2-(alpha-Hydroxyethyl)thiamine diphosphate. Pyruvate + Thiamin diphosphate <=> 2-(alpha-Hydroxyethyl)thiamine diphosphate + CO2 (R00014, EC 1.2.4.1). Catalysed by pyruvate dehydrogenase E1 component: aceE (SERRSCBI_20015), SERRSCBI_14655.
2. 2-(alpha-Hydroxyethyl)thiamine diphosphate + Enzyme N6-(lipoyl)lysine <=> [Dihydrolipoyllysine-residue acetyltransferase] S-acetyldihydrolipoyllysine + Thiamin diphosphate (R03270, EC 1.2.4.1). Catalysed by pyruvate dehydrogenase E1 component: aceE, SERRSCBI_14655.
3. [Dihydrolipoyllysine-residue acetyltransferase] S-acetyldihydrolipoyllysine => Acetyl-CoA + Enzyme N6-(dihydrolipoyl)lysine. Acetyl-CoA + Enzyme N6-(dihydrolipoyl)lysine <=> CoA + [Dihydrolipoyllysine-residue acetyltransferase] S-acetyldihydrolipoyllysine (R02569, EC 2.3.1.12). Catalysed by pyruvate dehydrogenase E2 component (dihydrolipoyllysine-residue acetyltransferase): SERRSCBI_20010.
  Alternative to steps 1-3: Pyruvate => Acetyl-CoA. Pyruvate + CoA + NAD+ <=> Acetyl-CoA + CO2 + NADH + H+ (R00209, EC 1.2.1.104). Catalysed by pyruvate dehydrogenase E1 component: aceE, SERRSCBI_14655; dihydrolipoyl dehydrogenase: SERRSCBI_20005, SERRSCBI_22800; pyruvate dehydrogenase E2 component (dihydrolipoyllysine-residue acetyltransferase): SERRSCBI_20010. Alternatively: 2 Reduced ferredoxin + Acetyl-CoA + CO2 + 2 H+ <=> 2 Oxidized ferredoxin + Pyruvate + CoA (R01196, EC 1.2.7.1). Catalysed by pyruvate-ferredoxin/flavodoxin oxidoreductase: SERRSCBI_12230. Alternatively: Pyruvate + CoA + Oxidized flavodoxin <=> Acetyl-CoA + CO2 + Reduced flavodoxin (R10866, EC 1.2.8.1). Catalysed by pyruvate-ferredoxin/flavodoxin oxidoreductase: SERRSCBI_12230.
4. Enzyme N6-(dihydrolipoyl)lysine <=> Enzyme N6-(lipoyl)lysine. Enzyme N6-(dihydrolipoyl)lysine + NAD+ <=> Enzyme N6-(lipoyl)lysine + NADH + H+ (R07618, EC 1.8.1.4). Catalysed by dihydrolipoyl dehydrogenase: SERRSCBI_20005, SERRSCBI_22800.

## Reaction sequence 2
1. Octanoyl-[acp] => [Lipoyl-carrier protein E2]-N6-octanoyl-L-lysine. Octanoyl-[acp] + Lipoyl-carrier protein E2 <=> [Lipoyl-carrier protein E2]-N6-octanoyl-L-lysine + Acyl-carrier protein (R12427, EC 2.3.1.181). Catalysed by lipoyl(octanoyl) transferase: SERRSCBI_05485.
2. [Lipoyl-carrier protein E2]-N6-octanoyl-L-lysine => Enzyme N6-(dihydrolipoyl)lysine. [Lipoyl-carrier protein E2]-N6-octanoyl-L-lysine + [Fe-S] cluster scaffold protein carrying a [4Fe-4S]2+ cluster + 2 S-Adenosyl-L-methionine + 2 Reduced [2Fe-2S] ferredoxin + 8 H+ <=> Enzyme N6-(dihydrolipoyl)lysine + [Fe-S] cluster scaffold protein + 2 Hydrogen sulfide + 4 Fe2+ + 2 L-Methionine + 2 5'-Deoxyadenosine + 2 Oxidized [2Fe-2S] ferredoxin (R12423, EC 2.8.1.8). Catalysed by lipoyl synthase: SERRSCBI_05480.
3. From the substrate of step 1: Octanoyl-[acp] => [Glycine cleavage system H]-N6-octanoyl-L-lysine. Octanoyl-[acp] + Glycine cleavage system H <=> [Glycine cleavage system H]-N6-octanoyl-L-lysine + Acyl-carrier protein (R12428, EC 2.3.1.181). Catalysed by lipoyl(octanoyl) transferase: SERRSCBI_05485.
4. [Glycine cleavage system H]-N6-octanoyl-L-lysine => Dihydrolipoylprotein. [Glycine cleavage system H]-N6-octanoyl-L-lysine + [Fe-S] cluster scaffold protein carrying a [4Fe-4S]2+ cluster + 2 S-Adenosyl-L-methionine + 2 Reduced [2Fe-2S] ferredoxin + 8 H+ <=> Dihydrolipoylprotein + [Fe-S] cluster scaffold protein + 2 Hydrogen sulfide + 4 Fe2+ + 2 L-Methionine + 2 5'-Deoxyadenosine + 2 Oxidized [2Fe-2S] ferredoxin (R12424, EC 2.8.1.8). Catalysed by lipoyl synthase: SERRSCBI_05480.

## Reaction sequence 3
1. Glycine + Lipoylprotein <=> [Protein]-S8-aminomethyldihydrolipoyllysine + CO2 (R03425, EC 1.4.4.2). Catalysed by glycine cleavage system P protein (glycine dehydrogenase): SERRSCBI_19575.
2. [Protein]-S8-aminomethyldihydrolipoyllysine + Tetrahydrofolate <=> Dihydrolipoylprotein + 5,10-Methylenetetrahydrofolate + Ammonia (R04125, EC 2.1.2.10). Catalysed by glycine cleavage system T protein (aminomethyltransferase): gcvT (SERRSCBI_19585).
3. Dihydrolipoylprotein <=> Lipoylprotein. Dihydrolipoylprotein + NAD+ <=> Lipoylprotein + NADH + H+ (R03815, EC 1.8.1.4). Catalysed by dihydrolipoyl dehydrogenase: SERRSCBI_20005, SERRSCBI_22800.
4. From the substrate of step 2: Glycine + Tetrahydrofolate => Ammonia + 5,10-Methylenetetrahydrofolate. Glycine + Tetrahydrofolate + NAD+ <=> 5,10-Methylenetetrahydrofolate + Ammonia + CO2 + NADH + H+ (R01221, EC 1.4.1.27). Catalysed by glycine cleavage system P protein (glycine dehydrogenase): SERRSCBI_19575; dihydrolipoyl dehydrogenase: SERRSCBI_20005, SERRSCBI_22800; glycine cleavage system T protein (aminomethyltransferase): gcvT; glycine cleavage system H protein: SERRSCBI_19580.

## Further reactions
  2-Oxoglutarate + Thiamin diphosphate => 3-Carboxy-1-hydroxypropyl-ThPP. 2-Oxoglutarate + Thiamin diphosphate <=> 3-Carboxy-1-hydroxypropyl-ThPP + CO2 (R00621, EC 1.2.4.2). Catalysed by 2-oxoglutarate dehydrogenase E1 component: sucA (SERRSCBI_05820).
  3-Carboxy-1-hydroxypropyl-ThPP + Enzyme N6-(lipoyl)lysine <=> [Dihydrolipoyllysine-residue succinyltransferase] S-succinyldihydrolipoyllysine + Thiamin diphosphate (R03316, EC 1.2.4.2). Catalysed by 2-oxoglutarate dehydrogenase E1 component: sucA.
  [Dihydrolipoyllysine-residue succinyltransferase] S-glutaryldihydrolipoyllysine => Enzyme N6-(dihydrolipoyl)lysine + Glutaryl-CoA. Glutaryl-CoA + Enzyme N6-(dihydrolipoyl)lysine <=> CoA + [Dihydrolipoyllysine-residue succinyltransferase] S-glutaryldihydrolipoyllysine (R02571, EC 2.3.1.61). Catalysed by 2-oxoglutarate dehydrogenase E2 component (dihydrolipoamide succinyltransferase): SERRSCBI_05825.
  [Dihydrolipoyllysine-residue succinyltransferase] S-succinyldihydrolipoyllysine => Succinyl-CoA + Enzyme N6-(dihydrolipoyl)lysine. Succinyl-CoA + Enzyme N6-(dihydrolipoyl)lysine <=> CoA + [Dihydrolipoyllysine-residue succinyltransferase] S-succinyldihydrolipoyllysine (R02570, EC 2.3.1.61). Catalysed by 2-oxoglutarate dehydrogenase E2 component (dihydrolipoamide succinyltransferase): SERRSCBI_05825.
  (R)-Lipoate => Lipoyl-AMP. ATP + (R)-Lipoate <=> Diphosphate + Lipoyl-AMP (R07770, EC 6.3.1.20). Catalysed by lipoate---protein ligase: lplA (SERRSCBI_10275).
  Octanoic acid => [Lipoyl-carrier protein E2]-N6-octanoyl-L-lysine. ATP + Octanoic acid + Lipoyl-carrier protein E2 <=> [Lipoyl-carrier protein E2]-N6-octanoyl-L-lysine + AMP + Diphosphate (R12429, EC 6.3.1.20). Catalysed by lipoate---protein ligase: lplA.
  (R)-Lipoate => Lipoylprotein. ATP + (R)-Lipoate + Glycine cleavage system H <=> Lipoylprotein + AMP + Diphosphate (R12433, EC 6.3.1.20). Catalysed by lipoate---protein ligase: lplA.
  Dihydrolipoate => Dihydrolipoyl-AMP. ATP + Dihydrolipoate <=> Dihydrolipoyl-AMP + Diphosphate (R12434). Catalysed by lipoate---protein ligase: lplA.
  (R)-Lipoate => Enzyme N6-(lipoyl)lysine. ATP + (R)-Lipoate + Lipoyl-carrier protein E2 <=> Enzyme N6-(lipoyl)lysine + AMP + Diphosphate (R12449, EC 6.3.1.20). Catalysed by lipoate---protein ligase: lplA.

## Compounds on the reference map, across all species
CO2; Ammonia; Pyruvate; Acetyl-CoA; 2-Oxoglutarate; Glycine; Thiamin diphosphate; Succinyl-CoA; Tetrahydrofolate; 3-Methyl-2-oxobutanoic acid; 5,10-Methylenetetrahydrofolate; 4-Methyl-2-oxopentanoate; 2-Oxoadipate; Glutaryl-CoA; 2-Methylpropanoyl-CoA; (S)-3-Methyl-2-oxopentanoic acid; [Protein]-S8-aminomethyldihydrolipoyllysine; Octanoyl-CoA; Lipoylprotein; Dihydrolipoate; 3-Methylbutanoyl-CoA; Dihydrolipoylprotein; 2-(alpha-Hydroxyethyl)thiamine diphosphate; 3-Carboxy-1-hydroxypropyl-ThPP; Octanoyl-[acp]; [Dihydrolipoyllysine-residue succinyltransferase] S-glutaryldihydrolipoyllysine; Octanoic acid; Enzyme N6-(lipoyl)lysine; Enzyme N6-(dihydrolipoyl)lysine; 3-Methyl-1-hydroxybutyl-ThPP; [Dihydrolipoyllysine-residue (2-methylpropanoyl)transferase] S-(3-methylbutanoyl)dihydrolipoyllysine; 2-Methyl-1-hydroxypropyl-ThPP; [Dihydrolipoyllysine-residue (2-methylpropanoyl)transferase] S-(2-methylpropanoyl)dihydrolipoyllysine; 2-Methyl-1-hydroxybutyl-ThPP; [Dihydrolipoyllysine-residue (2-methylpropanoyl)transferase] S-(2-methylbutanoyl)dihydrolipoyllysine; (S)-2-Methylbutanoyl-CoA; Lipoyl-AMP; (R)-Lipoate; [Dihydrolipoyllysine-residue succinyltransferase] S-succinyldihydrolipoyllysine; [Dihydrolipoyllysine-residue acetyltransferase] S-acetyldihydrolipoyllysine; [Glycine cleavage system H]-N6-octanoyl-L-lysine; [Lipoyl-carrier protein E2]-N6-octanoyl-L-lysine; Dihydrolipoyl-AMP; 4-Carboxy-1-hydroxybutyryl-ThPP

Name of this pathway: Lipoic acid metabolism - Serratia sp. SCBI
KEGG pathway sers00785
Class: Metabolism > Metabolism of cofactors and vitamins

## Modules complete in this genome
  Glycine cleavage system (M00621)
  Pyruvate oxidation, pyruvate => acetyl-CoA (M00307)
  Lipoic acid biosynthesis, plants and bacteria, octanoyl-ACP => dihydrolipoyl-E2/H (M00881)

## Related pathways
  Citrate cycle (TCA cycle); Fatty acid biosynthesis; Glycine, serine and threonine metabolism; Valine, leucine and isoleucine degradation; Lysine degradation; Pyruvate metabolism
